# Ribosome - Saccharolobus islandicus M.16.27
KEGG pathway sim03010
Organism: Saccharolobus islandicus M.16.27 (Prokaryotes > Archaea > Thermoproteota > Saccharolobus)
Projected from a reference pathway through KEGG orthologs, so not all of it need apply to this organism.
Class: Genetic Information Processing > Translation

Genes
M1627_2133: ribosomal protein S2 [K02967]
M1627_1476: ribosomal protein S3 [K02982]
M1627_2126: ribosomal protein S4 [K02986]
M1627_1490: ribosomal protein S5 [K02988]
M1627_1995: ribosomal protein S7 [K02992]
M1627_1485: ribosomal protein S8 [K02994]
M1627_2131: ribosomal protein S9 [K02996]
M1627_1997: ribosomal protein S10 [K02946]
M1627_2127: ribosomal protein S11 [K02948]
M1627_1993: ribosomal protein S23 (S12) [K02950]
M1627_2125: ribosomal protein S13 [K02952]
M1627_1484: ribosomal protein S14 [K02954]
M1627_1811: Ribosomal S13S15 domain protein [K02956]
M1627_1479: ribosomal protein S17 [K02961]
M1627_1474: ribosomal protein S19 [K02965]
M1627_1446: ribosomal protein S3Ae [K02984]
M1627_1482: Ribosomal protein S4E, central domain protein [K02987]
M1627_1809: Ribosomal protein S6e [K02991]
M1627_2054: ribosomal protein S8e [K02995]
M1627_1933: SSU ribosomal protein S17E (rps17E) [K02962]
M1627_1869: Ribosomal protein S19e [K02966]
M1627_1787: SSU ribosomal protein S24E (rps24E) [K02974]
M1627_1799: 30S ribosomal protein S25e [K02975]
M1627_1676: 30S ribosomal protein S26e [K02976]
M1627_1234: Ribosomal protein S27E [K02978]
M1627_1788: Ribosomal protein S27a [K02977]
M1627_1983: Ribosomal protein S28e [K02979]
M1627_1338: 30S ribosomal protein S30e [K02983]
M1627_1880: ribosomal protein L1 [K02863]
M1627_1473: ribosomal protein L2 [K02886]
M1627_1470: ribosomal protein L3 [K02906]
M1627_1483: ribosomal protein L5 [K02931]
M1627_1486: ribosomal protein L6 [K02933]
M1627_1881: ribosomal protein L10 [K02864]
M1627_1879: ribosomal protein L11 [K02867]
M1627_1882: ribosomal protein 60S [K02869]
M1627_2130: ribosomal protein L13 [K02871]
M1627_1480: ribosomal protein L14b/L23e [K02874]
M1627_1492: ribosomal protein L15 [K02876]
M1627_1489: ribosomal protein L18P/L5E [K02881]
M1627_1475: ribosomal protein L22 [K02890]
M1627_1472: Ribosomal protein L25/L23 [K02892]
M1627_1481: ribosomal protein L24 [K02895]
M1627_1477: ribosomal protein L29 [K02904]
M1627_1491: ribosomal protein L30P [K02907]
M1627_1471: ribosomal protein L4/L1e [K02930]
M1627_2112: ribosomal protein L7Ae/L30e/S12e/Gadd45 [K02936]
M1627_1924: ribosomal protein L16 [K02866]
M1627_1826: 50S ribosomal protein L14 [K02875]
M1627_1449: Ribosomal protein L15e [K02877]
M1627_2129: ribosomal protein L15 [K02883]
M1627_1488: Ribosomal protein L19e [K02885]
M1627_1440: Ribosomal protein L21e [K02889]
M1627_1984: Ribosomal protein L24E [K02896]
M1627_1991: ribosomal protein L7Ae/L30e/S12e/Gadd45 [K02908]
M1627_1872: LSU ribosomal protein L31E (rpl31E) [K02910]
M1627_1487: Ribosomal protein L32e [K02912]
M1627_1496: Ribosomal protein L34e [K02915]
M1627_1435: Ribosomal protein L37e [K02922]
M1627_1458: 50S ribosomal protein L37 [K02921]
M1627_1871: Ribosomal protein L39e [K02924]
M1627_2044: Ribosomal protein L40e [K02927]
M1627_1235: Ribosomal protein L44E [K02929]
M1627_1874: Ribosomal LX protein [K02944]
M1627_R0006: 16S ribosomal RNA [K01977]
M1627_R0005: 23S ribosomal RNA [K01980]
M1627_R0043: 5S RNA [K01985]
